BL7 (wtscott31/megasphaera-mjr8396c-gem): toxoflavin biosynthesis
Organism: an organism or community that the file does not name
5 reactions and 2 genes.

reaction | equation | compartment | EC | gene rule | PMID
GTP 7,8-8,9-dihydrolase (diphosphate-forming) | 3 H2O + GTP → PPi + 3 H+ + Formate + 2,5-Diamino-6-(5'-phosphoribosylamino)-4-pyrimidineone | cytosol | 3.5.4.25 | APHX01000065_1_14 | -
2,5-Diamino-6-hydroxy-4-(5-phosphoribosylamino)-pyrimidine 2-aminohydrolase | H2O + H+ + 2,5-Diamino-6-(5'-phosphoribosylamino)-4-pyrimidineone → NH3 + 5-Amino-6--5-phosphoribosylaminouracil | cytosol | 3.5.4.26 | APHX01000040_1_9 | -
5-amino-6-(5-phosphoribitylamino)uracil:NADP+ 1'-oxidoreductase | NADP + 5-Amino-6--5-phosphoribitylaminouracil ⇌ H+ + NADPH + 5-Amino-6--5-phosphoribosylaminouracil | cytosol | 1.1.1.193 | APHX01000040_1_9 | -
2,5-diamino-6-ribitylamino-4(3H)-pyrimidinone 5'-phosphate deaminase | H2O + H+ + 2,5-diamino-6-ribitylamino-4(3H)-pyrimidinone 5'-phosphate → NH3 + 5-Amino-6--5-phosphoribitylaminouracil | cytosol | 3.5.4.26 | APHX01000040_1_9 | -
pyrimidine phosphatase | H2O + 5-Amino-6--5-phosphoribitylaminouracil → Phosphate + 4--1-D-Ribitylamino-5-aminouracil | cytosol | 3.1.3.104 | - | -

Genes: APHX01000065_1_14, APHX01000040_1_9